One subsystem of lane122s000524_shovill (franciscozorrilla/soil_auxo), a genome-scale metabolic model of an organism or community that the file does not name: 4 reactions and 3 genes.
The model file names no subsystems; reactions are grouped by the subsystem or pathway that their identifiers have in BiGG, VMH, KEGG or MetaCyc, so a group may be only a fragment of its pathway.

reaction | equation | compartment | EC | gene rule | PMID
DCMP deaminase | DCMP + H2O + H+ -> DUMP + Ammonium | cytosol | 3.5.4.12 | contig00002_576 | -
Pyrimidine-nucleoside phosphorylase (cytosine) | Cytosine + Alpha-D-Ribose 1-phosphate <-> Cytidine + Phosphate | cytosol | 2.4.2.2 | contig00001_444 | -
ITP:cytidine 5'-phosphotransferase | Cytidine + ITP -> CMP + H+ + IDP | cytosol | 2.7.1.48 | contig00002_627 | -
Uridine kinase (ITP:Uridine) | ITP + Uridine -> H+ + IDP + UMP | cytosol | 2.7.1.48 | contig00002_627 | -

Subsystem: Pyrimidine metabolism